Pathway: Streptomycin biosynthesis - Shigella boydii Sb227 (serotype 4)
KEGG pathway sbo00521
Organism: Shigella boydii Sb227 (serotype 4) (Prokaryotes > Bacteria > Enterobacteria > Shigella)
Genes are placed on KEGG's reference pathway by orthology. The organism may not use every step.
Class: Metabolism > Biosynthesis of other secondary metabolites

[dTDP-L-Rha biosynthesis, Glc-1P => dTDP-L-Rha (module M00793, complete in this genome)]
(1) D-Glucose 1-phosphate => dTDP-glucose. dTTP + D-Glucose 1-phosphate <=> Diphosphate + dTDP-glucose (R02328, EC 2.7.7.24). Catalysed by glucose-1-phosphate thymidylyltransferase: rfbA (SBO_0866), rffH (SBO_3800).
(2) dTDP-glucose => dTDP-4-oxo-6-deoxy-D-glucose. dTDP-glucose <=> dTDP-4-oxo-6-deoxy-D-glucose + H2O (R06513, EC 4.2.1.46). Catalysed by dTDP-glucose 4,6-dehydratase: rfbB (SBO_0868), rffG (SBO_3799).
(3) dTDP-4-oxo-6-deoxy-D-glucose <=> dTDP-4-dehydro-beta-L-rhamnose (R06514, EC 5.1.3.13). Catalysed by dTDP-4-dehydrorhamnose 3,5-epimerase: rfbC (SBO_0865).
(4) dTDP-4-dehydro-beta-L-rhamnose => dTDP-L-rhamnose. dTDP-L-rhamnose + NADP+ <=> dTDP-4-dehydro-beta-L-rhamnose + NADPH + H+ (R02777, EC 1.1.1.133). Catalysed by dTDP-4-dehydrorhamnose reductase: rfbD (SBO_0867).

[Further reactions]
- D-Glucose 1-phosphate <=> D-Glucose 6-phosphate (R08639, EC 5.4.2.2). Catalysed by phosphoglucomutase: pgm (SBO_0550).
- 1D-myo-Inositol 3-phosphate => myo-Inositol. 1D-myo-Inositol 3-phosphate + H2O <=> myo-Inositol + Orthophosphate (R01187, EC 3.1.3.25). Catalysed by myo-inositol-1(or 4)-monophosphatase: suhB (SBO_2557).
- D-Glucose => D-Glucose 6-phosphate. ATP + D-Glucose <=> ADP + D-Glucose 6-phosphate (R00299, EC 2.7.1.2). Catalysed by glucokinase: glk (SBO_2414).

[Modules complete in this genome]
- dTDP-L-Rha biosynthesis, Glc-1P => dTDP-L-Rha (M00793)
